Fatty Acid Degradation in Coriobacterium glomerans PW2
Subsystem of KBase model GCF_000195315.1, a genome-scale metabolic model of Coriobacterium glomerans PW2. It holds 3 reactions and 1 gene.
The model file names no subsystems; reactions are grouped by the subsystem or pathway that their identifiers have in BiGG, VMH, KEGG or MetaCyc, so a group may be only a fragment of its pathway.

1. (S)-3-Hydroxybutanoyl-CoA:NAD+ oxidoreductase (rxn01451_c0), EC 1.1.1.211, 1.1.1.35
   NAD + (S)-3-Hydroxybutyryl-CoA ⇌ NADH + H+ + Acetoacetyl-CoA  (cytosol)
   Genes: CORGL_RS03025
   KEGG R01975

2. Acetyl-CoA:acetyl-CoA C-acetyltransferase (rxn00178_c0), EC 2.3.1.9
   2 Acetyl-CoA → CoA + Acetoacetyl-CoA  (cytosol)
   KEGG R00238

3. Fatty acid oxidation (double bond on odd num. carbon), peroxisomal (rxn09467_c0)
   8 NADH + 9 Acetyl-CoA + 7 H2O2 + 9 H+ → 8 H2O + 8 NAD + 7 O2 + 8 CoA + Octadecenoyl-CoA  (cytosol)